Path2Models BMID000000142779: Phenylalanine, tyrosine and tryptophan biosynthesis
Organism: Helicobacter pylori (strain F57)
27 reactions and 17 genes.
The model assigns no subsystems; reactions are grouped by the KEGG pathway of their KEGG reaction, so a group may be only a fragment of its pathway. Arrows are two-way because the pipeline did not curate directions.

1. L-serine hydro-lyase [adding 1-C-(indol-3-yl)glycerol 3-phosphate; L-tryptophan and glyceraldehyde-3-phosphate-forming], EC 4.2.1.20
   H2O + D-glyceraldehyde 3-phosphate + L-tryptophan zwitterion ⇌ L-serine + (1S,2R)-1-C-(indol-3-yl)glycerol 3-phosphate(2-)  (intracellular)
   Genes: HPF57_1236 or HPF57_1237
   KEGG R02722

2. (1S,2R)-1-C-(indol-3-yl)glycerol 3-phosphate D-glyceraldehyde-3-phosphate-lyase, EC 4.1.2.8, 4.2.1.20
   indole + D-glyceraldehyde 3-phosphate ⇌ (1S,2R)-1-C-(indol-3-yl)glycerol 3-phosphate(2-)  (intracellular)
   Genes: HPF57_1236
   KEGG R02340

3. 1-(2-Carboxyphenylamino)-1-deoxy-D-ribulose-5-phosphate carboxy-lyase(cyclizing), EC 4.1.1.48
   H(+) + 1-(2-carboxylatophenylamino)-1-deoxy-D-ribulose 5-phosphate(3-) ⇌ CO(2) + H2O + (1S,2R)-1-C-(indol-3-yl)glycerol 3-phosphate(2-)  (intracellular)
   Genes: HPF57_0329 or HPF57_1238
   KEGG R03508

4. Prephenate:NAD+ oxidoreductase(decarboxylating), EC 1.3.1.12, 1.3.1.43, 1.3.1.52
   prephenate + NAD(+) ⇌ NADH(2-) + CO(2) + 3-(4-hydroxyphenyl)pyruvate  (intracellular)
   Genes: HPF57_0023
   KEGG R01728

5. L-tyrosine:2-oxoglutarate aminotransferase, EC 2.6.1.1, 2.6.1.5, 2.6.1.57, 2.6.1.9
   2-oxoglutarate + L-tyrosine zwitterion ⇌ 3-(4-hydroxyphenyl)pyruvate + L-glutamate  (intracellular)
   Genes: HPF57_0694
   KEGG R00734

6. Prephenate:NADP+ oxidoreductase(decarboxylating), EC 1.3.1.13, 1.3.1.43
   CO(2) + 3-(4-hydroxyphenyl)pyruvate + NADPH ⇌ NADP(+) + prephenate  (intracellular)
   Genes: HPF57_0023
   KEGG R01730

7. Shikimate:NADP+ 3-oxidoreductase, EC 1.1.1.25, 1.1.1.282
   H(+) + NADPH + 3-Dehydroshikimate ⇌ NADP(+) + shikimate  (intracellular)
   Genes: HPF57_1208
   KEGG R02413

8. ATP:shikimate 3-phosphotransferase, EC 2.7.1.71
   H(+) + 3-phosphoshikimate + ADP ⇌ ATP + shikimate  (intracellular)
   Genes: HPF57_0177
   KEGG R02412

9. Shikimate:pyrroloquinoline-quinone 3-oxidoreductase, EC 1.1.5.8, 1.1.99.25
   3-Dehydroshikimate + pyrroloquinoline quinol(3-) ⇌ pyrroloquinoline quinone + shikimate  (intracellular)
   Genes: HPF57_1208
   KEGG R02415

10. shikimate:NAD+ 3-oxidoreductase, EC 1.1.1.-, 1.1.1.25, 1.1.1.282
   H(+) + NADH(2-) + 3-Dehydroshikimate ⇌ shikimate + NAD(+)  (intracellular)
   Genes: HPF57_1208
   KEGG R06847

11. L-phenylalanine:NAD+ oxidoreductase (deaminating), EC 1.4.1.20, 1.4.1.9
   H2O + NAD(+) + L-phenylalanine ⇌ H(+) + NADH(2-) + NH4(+) + keto-phenylpyruvate  (intracellular)
   Genes: HPF57_0694
   KEGG R00688

12. chorismate pyruvate-lyase (amino-accepting; anthranilate-forming), EC 4.1.3.27
   H(+) + anthranilate + H2O + pyruvate ⇌ NH4(+) + chorismate(2-)  (intracellular)
   Genes: HPF57_1240 or HPF57_1241
   KEGG R00985

13. 5-O-(1-Carboxyvinyl)-3-phosphoshikimate phosphate-lyase (chorismate-forming), EC 4.2.3.5
   chorismate(2-) + phosphate ⇌ 5-O-(1-carboxylatovinyl)-3-phosphonatoshikimate  (intracellular)
   Genes: HPF57_0686
   KEGG R01714

14. Phosphoenolpyruvate:3-phosphoshikimate 5-O-(1-carboxyvinyl)-transferase, EC 2.5.1.19
   3-phosphoshikimate + phosphoenolpyruvate ⇌ 5-O-(1-carboxylatovinyl)-3-phosphonatoshikimate + phosphate  (intracellular)
   Genes: HPF57_1016
   KEGG R03460

15. Chorismate pyruvate-lyase (amino-accepting), EC 4.1.3.27
   H(+) + anthranilate + pyruvate + L-glutamate ⇌ chorismate(2-) + L-glutamine zwitterion  (intracellular)
   Genes: HPF57_1240 or HPF57_1241
   KEGG R00986

16. Chorismate pyruvatemutase, EC 5.4.99.5
   chorismate(2-) ⇌ prephenate  (intracellular)
   Genes: HPF57_0345
   KEGG R01715

17. L-Phenylalanine:oxygen oxidoreductase (deaminating), EC 1.4.3.2
   H2O + dioxygen + L-phenylalanine ⇌ NH4(+) + keto-phenylpyruvate + hydrogen peroxide  (intracellular)
   Genes: HPF57_0694
   KEGG R00689

18. L-Tyrosine:oxygen oxidoreductase (deaminating), EC 1.4.3.2
   H(+) + H2O + dioxygen + L-tyrosine zwitterion ⇌ H(+) + NH4(+) + 3-(4-hydroxyphenyl)pyruvate + hydrogen peroxide  (intracellular)
   Genes: HPF57_0694
   KEGG R00729

19. L-tyrosine:pyruvate aminotransferase, EC 2.6.1.58
   pyruvate + L-tyrosine zwitterion ⇌ 3-(4-hydroxyphenyl)pyruvate + L-alanine zwitterion  (intracellular)
   Genes: HPF57_0694
   KEGG R09254

20. L-phenylalanine:pyruvate aminotransferase, EC 2.6.1.58
   pyruvate + L-phenylalanine ⇌ keto-phenylpyruvate + L-alanine zwitterion  (intracellular)
   Genes: HPF57_0694
   KEGG R00692

21. L-Phenylalanine:2-oxoglutarate aminotransferase, EC 2.6.1.1, 2.6.1.24, 2.6.1.42, 2.6.1.5, 2.6.1.57, 2.6.1.58, 2.6.1.60, 2.6.1.7, 2.6.1.9
   2-oxoglutarate + L-phenylalanine ⇌ keto-phenylpyruvate + L-glutamate  (intracellular)
   Genes: HPF57_0694
   KEGG R00694

22. L-serine hydro-lyase (adding indole; L-tryptophan-forming), EC 4.2.1.122, 4.2.1.20
   H2O + L-tryptophan zwitterion ⇌ indole + L-serine  (intracellular)
   Genes: HPF57_1237 or HPF57_1236
   KEGG R00674

23. Phosphoenolpyruvate:D-erythrose-4-phosphate C-(1-carboxyvinyl)transferase (phosphate hydrolysing, 2-carboxy-2-oxoethyl-forming), EC 2.5.1.54, 4.1.2.15
   H2O + D-erythrose 4-phosphate(2-) + phosphoenolpyruvate ⇌ 7-phospho-2-dehydro-3-deoxy-D-arabino-heptonate + phosphate  (intracellular)
   Genes: HPF57_0154
   KEGG R01826

24. 2-Dehydro-3-deoxy-D-arabino-heptonate 7-phosphate phosphate-lyase (cyclyzing), EC 4.2.3.4, 4.6.1.3
   (-)-3-dehydroquinate + phosphate ⇌ 7-phospho-2-dehydro-3-deoxy-D-arabino-heptonate  (intracellular)
   Genes: HPF57_0336
   KEGG R03083

25. N-(5-Phospho-D-ribosyl)anthranilate:pyrophosphate phosphoribosyl-transferase, EC 2.4.2.18
   anthranilate + 5-phosphoribosyl diphosphate ⇌ diphosphate(3-) + N-(5-phosphonato-beta-D-ribosyl)anthranilate  (intracellular)
   Genes: HPF57_1239
   KEGG R01073

26. N-(5-Phospho-beta-D-ribosyl)anthranilate ketol-isomerase, EC 5.3.1.24
   N-(5-phosphonato-beta-D-ribosyl)anthranilate ⇌ 1-(2-carboxylatophenylamino)-1-deoxy-D-ribulose 5-phosphate(3-)  (intracellular)
   Genes: HPF57_1238
   KEGG R03509

27. 3-Dehydroquinate hydro-lyase, EC 4.2.1.10
   H2O + 3-Dehydroshikimate ⇌ (-)-3-dehydroquinate  (intracellular)
   Genes: HPF57_0461
   KEGG R03084